907262.3 (emmamglass/Gardnerella_Pangenome): Fatty acid biosynthesis
Organism: Gardnerella vaginalis 41V
36 reactions and 7 genes.
The model file names no subsystems; reactions are grouped by the subsystem or pathway that their identifiers have in BiGG, VMH, KEGG or MetaCyc, so a group may be only a fragment of its pathway.
Gene identifiers with a prefix, such as gvg:HMPREF0421_21230, appear to be sequence matches in KEGG and can belong to other species.

1. ACCOACr, EC 6.4.1.2
   Acetyl-CoA + ATP + H2CO3 -> Malonyl-CoA + ADP + Phosphate + H+  (cytosol)
   Genes: gvg:HMPREF0421_21230

2. FabD, EC 2.3.1.39, 2.3.1.85, 2.3.1.86
   H+ + Malonyl-CoA + ACP <-> CoA + Malonyl-acyl-carrierprotein-  (cytosol)
   Genes: gvh:HMPREF9231_0305

3. 3-oxoacyl-[acyl-carrier-protein] synthase, EC 2.3.1.179, 2.3.1.180, 2.3.1.41
   Myristoyl-ACP + Malonyl-acyl-carrierprotein- <-> 3-oxohexadecanoyl-acp + CO2 + ACP  (cytosol)
   Genes: gvh:HMPREF9231_0305

4. (3R)-3-Hydroxypalmitoyl-[acyl-carrier-protein]:NADP+ oxidoreductase, EC 1.1.1.100, 2.3.1.85, 2.3.1.86
   R-3-hydroxypalmitoyl-acyl-carrierprotein- + NADP + 2 H+ <-> NADPH + 3-oxohexadecanoyl-acp  (cytosol)
   Genes: gvh:HMPREF9231_0305 or dwd:DSCW_59060 or gvh:HMPREF9231_0565

5. Acetoacetyl-[Acyl-Carrier Protein] Synthase, EC 2.3.1.179, 2.3.1.180, 2.3.1.41
   Acetyl-ACP + Malonyl-acyl-carrierprotein- <-> Acetoacetyl-ACP + CO2 + ACP  (cytosol)
   Genes: gvh:HMPREF9231_0305

6. (3R)-3-Hydroxybutanoyl-[acyl-carrier protein]:NADP+ oxidoreductase, EC 1.1.1.100, 2.3.1.85, 2.3.1.86
   (R)-3-Hydroxybutanoyl-[acyl-carrier protein] + NADP <-> NADPH + Acetoacetyl-ACP  (cytosol)
   Genes: gvh:HMPREF9231_0305 or dwd:DSCW_59060 or gvh:HMPREF9231_0565

7. 3-Oxoacyl-[Acyl-Carrier-Protein] Synthase Homolog, EC 2.3.1.-, 2.3.1.179, 2.3.1.41
   hexadecanoyl-acp + H+ + Malonyl-acyl-carrierprotein- <-> 3-Oxostearoyl-[acp] + CO2 + ACP  (cytosol)
   Genes: gvh:HMPREF9231_0305

8. Beta-Ketoacyl-Acp Synthetase, EC 2.3.1.179, 2.3.1.180, 2.3.1.41
   Dodecanoyl-ACP + Malonyl-acyl-carrierprotein- <-> CO2 + 3-oxotetradecanoyl-acp + ACP  (cytosol)
   Genes: gvh:HMPREF9231_0305

9. 3-Oxo-Meristoyl-[Acyl-Carrier Protein] Reductase, EC 1.1.1.100, 2.3.1.85, 2.3.1.86
   HMA + NADP <-> 3-oxotetradecanoyl-acp + NADPH  (cytosol)
   Genes: gvh:HMPREF9231_0305 or dwd:DSCW_59060 or gvh:HMPREF9231_0565

10. 3-oxo-dodecanoyl-[acyl-carrier protein] synthase, EC 2.3.1.179, 2.3.1.180, 2.3.1.41
   Decanoyl-ACP + Malonyl-acyl-carrierprotein- <-> CO2 + 3-oxododecanoyl-acp + ACP  (cytosol)
   Genes: gvh:HMPREF9231_0305

11. 3-Oxo-Dodecanoyl-[Acyl-Carrier Protein] Reductase, EC 1.1.1.100, 2.3.1.85, 2.3.1.86
   D-3-Hydroxydodecanoyl-[acp] + NADP <-> 3-oxododecanoyl-acp + NADPH  (cytosol)
   Genes: gvh:HMPREF9231_0305 or dwd:DSCW_59060 or gvh:HMPREF9231_0565

12. 3-oxo-decanoyl-[acyl-carrier protein] synthase, EC 2.3.1.179, 2.3.1.180, 2.3.1.41
   Octanoyl-ACP + Malonyl-acyl-carrierprotein- <-> 3-oxodecanoyl-acp + CO2 + ACP  (cytosol)
   Genes: gvh:HMPREF9231_0305

13. (3R)-3-Hydroxydecanoyl-[acyl-carrier-protein]:NADP+ oxidoreductase, EC 1.1.1.100, 2.3.1.85, 2.3.1.86
   (R)-3-Hydroxydecanoyl-[acyl-carrier protein] + NADP <-> NADPH + H+ + 3-oxodecanoyl-acp  (cytosol)
   Genes: gvh:HMPREF9231_0305 or dwd:DSCW_59060 or gvh:HMPREF9231_0565

14. 3-oxoacyl-[acyl-carrier-protein] synthase III, beta-ketoacyl-ACP synthase III / 3-ketoacyl-acyl carrier protein synthase III (KAS III), EC 2.3.1.179, 2.3.1.180, 2.3.1.38
   Acetyl-CoA + ACP <-> CoA + Acetyl-ACP  (cytosol)
   Genes: gvh:HMPREF9231_0305

15. 3-oxo-hexanoyl-[acyl-carrier protein] synthase, EC 2.3.1.179, 2.3.1.180, 2.3.1.41
   Butyryl-ACP + Malonyl-acyl-carrierprotein- <-> 3-Oxohexanoyl-[acp] + CO2 + ACP  (cytosol)
   Genes: gvh:HMPREF9231_0305

16. 3-Hydroxyhexanoyl-[Acyl-Carrier Protein] Reductase, EC 1.1.1.100, 2.3.1.85, 2.3.1.86
   NADP + D-3-Hydroxyhexanoyl-[acp] <-> NADPH + 3-Oxohexanoyl-[acp]  (cytosol)
   Genes: gvh:HMPREF9231_0305 or dwd:DSCW_59060 or gvh:HMPREF9231_0565

17. 3-oxo-octanoyl-[acyl-carrier protein] synthase, EC 2.3.1.179, 2.3.1.180, 2.3.1.41
   H+ + Hexanoyl-ACP + Malonyl-acyl-carrierprotein- <-> CO2 + 3-oxooctanoyl-acp + ACP  (cytosol)
   Genes: gvh:HMPREF9231_0305

18. (3R)-3-Hydroxyoctanoyl-[acyl-carrier-protein]:NADP+ oxidoreductase, EC 1.1.1.100, 2.3.1.85, 2.3.1.86
   (R)-3-Hydroxyoctanoyl-[acyl-carrier protein] + NADP <-> 3-oxooctanoyl-acp + NADPH + H+  (cytosol)
   Genes: gvh:HMPREF9231_0305 or dwd:DSCW_59060 or gvh:HMPREF9231_0565

19. 3-oxoacyl-[acyl-carrier-protein] reductase, EC 1.1.1.100
   NADPH + H+ + 3-Oxostearoyl-[acp] <-> NADP + 3-Hydroxystearoyl-[acp]  (cytosol)
   Genes: gvh:HMPREF9231_0305 or dwd:DSCW_59060 or gvh:HMPREF9231_0565

20. 3-Hydroxyacyl-Thioester Dehydratase, EC 4.2.1.-
   3-Hydroxystearoyl-[acp] <-> (2E)-Octadecenoyl-[acp] + H2O  (cytosol)
   Genes: gvh:HMPREF9231_0305

21. Trans-Octadec-2-Enoyl-[Acyl-Carrier-Protein] Reductase, EC 1.3.1.-, 1.3.1.9
   Stearoyl-[acyl-carrier protein] + NAD <-> NADH + H+ + (2E)-Octadecenoyl-[acp]  (cytosol)
   Genes: gvh:HMPREF9231_0305

22. Acyl-Coenzyme A Ligase, EC 6.2.1.3
   Palmitate + ATP + CoA -> Palmitoyl-CoA + PPi + AMP + H+  (cytosol)
   Genes: gvh:HMPREF9231_0620 or gvg:HMPREF0421_20805 or gvh:HMPREF9231_0834

23. Trans Dodec-2-Enoyl-[Acp] Reductase, EC 1.3.1.9, 2.3.1.86
   Dodecanoyl-ACP + NAD <-> (2E)-Dodecenoyl-[acp] + NADH + 2 H+  (cytosol)
   Genes: gvh:HMPREF9231_0305

24. Fatty-Acid Synthase, EC 2.3.1.85, 2.3.1.86, 4.2.1.58
   D-3-Hydroxydodecanoyl-[acp] <-> H2O + (2E)-Dodecenoyl-[acp]  (cytosol)
   Genes: gvh:HMPREF9231_0305

25. 2enoyl-acp reductase (c10:0), EC 1.3.1.9, 2.3.1.86
   Decanoyl-ACP + NAD <-> (2E)-Decenoyl-[acp] + NADH + 2 H+  (cytosol)
   Genes: gvh:HMPREF9231_0305

26. Fatty-Acid Synthase, EC 2.3.1.85, 2.3.1.86, 4.2.1.58
   (R)-3-Hydroxydecanoyl-[acyl-carrier protein] <-> H2O + H+ + (2E)-Decenoyl-[acp]  (cytosol)
   Genes: gvh:HMPREF9231_0305

27. Fatty-Acid Synthase, EC 2.3.1.85, 2.3.1.86, 4.2.1.58
   (R)-3-Hydroxyoctanoyl-[acyl-carrier protein] <-> (2E)-Octenoyl-[acp] + H2O  (cytosol)
   Genes: gvh:HMPREF9231_0305

28. Trans Oct-2-Enoyl-[Acp] Reductase, EC 1.3.1.9, 2.3.1.86
   Octanoyl-ACP + NAD <-> NADH + H+ + (2E)-Octenoyl-[acp]  (cytosol)
   Genes: gvh:HMPREF9231_0305

29. Fatty-Acid Synthase, EC 2.3.1.85, 2.3.1.86, 4.2.1.59
   HMA <-> (2E)-Tetradecenoyl-[acp] + H2O  (cytosol)
   Genes: gvh:HMPREF9231_0305

30. C-acyltransferase(decarboxylating, oxoacyl- and enoyl-reducing), EC 1.3.1.9, 2.3.1.86
   NAD + Myristoyl-ACP <-> NADH + 2 H+ + (2E)-Tetradecenoyl-[acp]  (cytosol)
   Genes: gvh:HMPREF9231_0305

31. 2enoyl-acp reductase (c16:0), EC 1.3.1.9, 2.3.1.86
   NAD + hexadecanoyl-acp <-> (2E)-Hexadecenoyl-[acp] + NADH + H+  (cytosol)
   Genes: gvh:HMPREF9231_0305

32. Fatty-Acid Synthase, EC 2.3.1.85, 2.3.1.86, 4.2.1.61
   2 H+ + R-3-hydroxypalmitoyl-acyl-carrierprotein- <-> H2O + (2E)-Hexadecenoyl-[acp]  (cytosol)
   Genes: gvh:HMPREF9231_0305

33. Trans Hex-2-Enoyl-[Acp]-Reductase, EC 1.3.1.9, 2.3.1.86
   Hexanoyl-ACP + NAD <-> (2E)-Hexenoyl-[acp] + NADH + H+  (cytosol)
   Genes: gvh:HMPREF9231_0305

34. Fatty-Acid Synthase, EC 2.3.1.85, 2.3.1.86, 4.2.1.58
   D-3-Hydroxyhexanoyl-[acp] <-> H2O + (2E)-Hexenoyl-[acp]  (cytosol)
   Genes: gvh:HMPREF9231_0305

35. 2enoyl-acp reductase (c4:0), EC 1.3.1.9, 2.3.1.86
   Butyryl-ACP + NAD <-> But-2-enoyl-[acyl-carrier protein] + NADH + 2 H+  (cytosol)
   Genes: gvh:HMPREF9231_0305

36. Crotonoyl-[Acyl-Carrier-Protein] Hydratase, EC 4.2.1.58
   (R)-3-Hydroxybutanoyl-[acyl-carrier protein] <-> H2O + But-2-enoyl-[acyl-carrier protein]  (cytosol)
   Genes: gvh:HMPREF9231_0305

Genes: gvg:HMPREF0421_21230, gvh:HMPREF9231_0620, gvg:HMPREF0421_20805, gvh:HMPREF9231_0834, gvh:HMPREF9231_0305, dwd:DSCW_59060, gvh:HMPREF9231_0565